One subsystem of AGORA2 Selenomonas noxia ATCC 43541, a genome-scale metabolic model of Selenomonas noxia ATCC 43541, version 2.01: 11 reactions and 19 genes.

reaction | equation | compartment | EC | gene rule | PMID
aspartate kinase, irreversible | L-aspartate + ATP => 4-Phospho-L-aspartate + ADP | cytosol | - | HMPREF7545_RS03350 | -
aspartate-semialdehyde dehydrogenase | L-Aspartate 4-semialdehyde + Nicotinamide adenine dinucleotide phosphate + hydrogenphosphate <=> 4-Phospho-L-aspartate + proton + Nicotinamide adenine dinucleotide phosphate - reduced | cytosol | 1.2.1.11 | HMPREF7545_RS04530 | -
Glycine Hydroxymethyltransferase, Reversible | L-serine + 5,6,7,8-Tetrahydrofolate <=> Glycine + Water + 5,10-Methylenetetrahydrofolate | cytosol | 2.1.2.1 | HMPREF7545_RS07925 or HMPREF7545_RS07930 or glyA or HMPREF7545_RS07940 | -
homoserine dehydrogenase (NADH) | L-homoserine + Nicotinamide adenine dinucleotide <=> L-Aspartate 4-semialdehyde + proton + Nicotinamide adenine dinucleotide - reduced | cytosol | 1.1.1.3 | HMPREF7545_RS03480 or HMPREF7545_RS04795 | -
homoserine dehydrogenase (NADPH) | L-homoserine + Nicotinamide adenine dinucleotide phosphate <=> L-Aspartate 4-semialdehyde + proton + Nicotinamide adenine dinucleotide phosphate - reduced | cytosol | 1.1.1.3 | HMPREF7545_RS04795 or HMPREF7545_RS03480 | -
homoserine kinase | ATP + L-homoserine => ADP + proton + O-phosphonato-L-homoserine(2-) | cytosol | 2.7.1.39 | thrB | -
Threonine Synthase | Water + O-phosphonato-L-homoserine(2-) => hydrogenphosphate + L-threonine | cytosol | 4.2.3.1 | HMPREF7545_RS07960 or thrC | -
Threonine aldolase | L-threonine => Acetaldehyde + Glycine | cytosol | - | HMPREF7545_RS08110 | -
L-Threonine Deaminase | L-threonine => 2-Oxobutanoate + Ammonium | cytosol | 4.3.1.19 | ilvA | -
3-Phospho-D-glycerateNAD+ 2-oxidoreductase | 3-Phospho-D-glycerate + Nicotinamide adenine dinucleotide <=> 3-phosphonatooxypyruvate(3-) + proton + Nicotinamide adenine dinucleotide - reduced | cytosol | 1.1.1.95 | HMPREF7545_RS00590 or HMPREF7545_RS07890 or HMPREF7545_RS00615 or serA or HMPREF7545_RS03170 | -
Phosphoserine Transaminase | 3-phosphonatooxypyruvate(3-) + L-glutamate => 2-Oxoglutarate + O-Phospho-L-serine | cytosol | 2.6.1.52 | serC | -

Subsystem: Glycine, serine, alanine, and threonine metabolism